A KEGG organism pathway
Organism: Neisseria meningitidis M04-240196 (serogroup B) (Prokaryotes > Bacteria > Betaproteobacteria > Neisseria)
Projected from a reference pathway through KEGG orthologs, so not all of it need apply to this organism.

Reaction sequence 1:
1. Oxaloacetate + Propanoyl-CoA <=> 2-Methylcitrate. 2-Methylcitrate + CoA <=> Propanoyl-CoA + Oxaloacetate + H2O (R00931, EC 2.3.3.5). Catalysed by 2-methylcitrate synthase: prpC (NMBM04240196_0438).
2. 2-Methylcitrate => 2-Methyl-trans-aconitate. 2-Methylcitrate <=> 2-Methyl-trans-aconitate + H2O (R11263, EC 4.2.1.117). Catalysed by 2-methylcitrate dehydratase (2-methyl-trans-aconitate forming): acnD (NMBM04240196_0440).
3. 2-Methyl-trans-aconitate <=> (Z)-But-2-ene-1,2,3-tricarboxylate (R11264, EC 5.3.3.-). Catalysed by 2-methylaconitate isomerase: prpF (NMBM04240196_0441).
4. (Z)-But-2-ene-1,2,3-tricarboxylate <=> (2S,3R)-3-Hydroxybutane-1,2,3-tricarboxylate. (2S,3R)-3-Hydroxybutane-1,2,3-tricarboxylate <=> (Z)-But-2-ene-1,2,3-tricarboxylate + H2O (R04425, EC 4.2.1.99). Catalysed by aconitate hydratase 2 / 2-methylisocitrate dehydratase: acnB (NMBM04240196_0657).
5. (2S,3R)-3-Hydroxybutane-1,2,3-tricarboxylate <=> Succinate. (2S,3R)-3-Hydroxybutane-1,2,3-tricarboxylate <=> Pyruvate + Succinate (R00409, EC 4.1.3.30). Catalysed by methylisocitrate lyase: prpB (NMBM04240196_0437).
6. Succinate => Fumarate. Quinone + Succinate <=> Hydroquinone + Fumarate (R02164, EC 1.3.5.1). Catalysed by succinate dehydrogenase flavoprotein subunit: sdhA (NMBM04240196_1211); succinate dehydrogenase iron-sulfur subunit: sdhB (NMBM04240196_1210); succinate dehydrogenase cytochrome b subunit: sdhC (NMBM04240196_1213); succinate dehydrogenase membrane anchor subunit: sdhD (NMBM04240196_1212).
7. Fumarate => (S)-Malate. (S)-Malate <=> Fumarate + H2O (R01082, EC 4.2.1.2). Catalysed by fumarate hydratase, class I: fumB (NMBM04240196_0612); fumarate hydratase, class II: fumC (NMBM04240196_0758).
8. (S)-Malate => Oxaloacetate. (S)-Malate + Quinone <=> Oxaloacetate + Hydroquinone (R00361, EC 1.1.5.4). Catalysed by malate dehydrogenase (quinone): mqo (NMBM04240196_2039).

Further reactions:
  Propanoyl phosphate <=> Propanoyl-CoA. Propanoyl-CoA + Orthophosphate <=> Propanoyl phosphate + CoA (R00921, EC 2.3.1.8). Catalysed by phosphate acetyltransferase: pta (NMBM04240196_1535).
  Enzyme N6-(dihydrolipoyl)lysine => Enzyme N6-(lipoyl)lysine. Enzyme N6-(dihydrolipoyl)lysine + NAD+ <=> Enzyme N6-(lipoyl)lysine + NADH + H+ (R07618, EC 1.8.1.4). Catalysed by dihydrolipoyl dehydrogenase: NMBM04240196_0863, NMBM04240196_1205, NMBM04240196_1214.
  Propanoate <=> Propanoyl phosphate. ATP + Propanoate <=> ADP + Propanoyl phosphate (R01353, EC 2.7.2.1). Catalysed by acetate kinase: NMBM04240196_0702, ackA (NMBM04240196_0442).
  Acetyl-CoA => Malonyl-CoA. ATP + Acetyl-CoA + HCO3- <=> ADP + Orthophosphate + Malonyl-CoA (R00742, EC 6.4.1.2). Catalysed by acetyl-CoA carboxylase, biotin carboxylase subunit: accC (NMBM04240196_1800); acetyl-CoA carboxylase carboxyl transferase subunit alpha: accA (NMBM04240196_1023); acetyl-CoA carboxylase carboxyl transferase subunit beta: accD (NMBM04240196_1488); acetyl-CoA carboxylase biotin carboxyl carrier protein: accB (NMBM04240196_1799).
  Succinate <=> Succinyl-CoA. ATP + Succinate + CoA <=> ADP + Orthophosphate + Succinyl-CoA (R00405, EC 6.2.1.5). Catalysed by succinyl-CoA synthetase alpha subunit: sucD (NMBM04240196_1202); succinyl-CoA synthetase beta subunit: sucC (NMBM04240196_1203).

This pathway is Propanoate metabolism - Neisseria meningitidis M04-240196 (serogroup B).
KEGG pathway nmq00640
Class: Metabolism > Carbohydrate metabolism

Modules complete in this genome:
  Methylcitrate cycle (M00982)
